AGORA2 Enterococcus faecalis T3: Others
Organism: Enterococcus faecalis T3
3 reactions and 6 genes.

1. Trimetaphosphate hydrolase
   H2O + Trimetaphosphate ⇌ H+ + triphosphate(5-)  (cytosol)
   Genes: WP_002389647.1

2. triphosphoribosyl-dephospho-CoA synthase
   ATP + Dephospho-CoA + H+ ⇌ Adenine + 2-(5-triphosphoribosyl)-3-dephospho-CoA  (cytosol)
   Genes: EFCG_RS17220 or WP_002356624.1 or WP_002355212.1 or EFCG_RS14505

3. Peptide-methionine thioredoxin-disulfide S-oxidoreductase
   H2O + Peptide-L-methionine + Oxidized thioredoxin ⇌ Peptide-L-methionine (R)-S-oxide + Reduced thioredoxin  (cytosol)
   Genes: EFCG_RS06160